Isoleucine degradation in Homo sapiens
Subsystem of S1SBMLmodel (MolecularBioinformatics/NAD-GSMM), a genome-scale metabolic model of Homo sapiens. It holds 6 reactions and 9 genes.

reaction | equation | compartment | EC | gene rule | PMID
ILETAm L-Isoleucine + 2-Oxoglutarate --> (S)-3-Methyl-2-oxopentanoicacid + L-Glutamate | 2-Oxoglutarate + L-Isoleucine <=> (S)-3-Methyl-2-oxopentanoic acid + L-Glutamate | unknownCompartment2 | 2.6.1.42 | BCAT2 | -
OIVD3m NAD+ + CoA + (S)-3-Methyl-2-oxopentanoicacid -> NADH + CO2 + (S)-2-Methylbutanoyl-CoA | (S)-3-Methyl-2-oxopentanoic acid + CoA + NAD => 2-Methylbutanoyl-CoA + CO2 + NADH | unknownCompartment2 | 1.2.4.4, 2.3.1.168, 1.8.1.4 | BCKDHA and BCKDHB and DBT and DLD | -
r0603 (S)-2-Methylbutanoyl-CoA + Q --> 2-Methylbut-2-enoyl-CoA + QH2 | 2-Methylbutanoyl-CoA + Ubiquinone => 2-Methylbut-2-enoyl-CoA + Ubiquinol | unknownCompartment2 | 1.3.8.1 | ACADS | -
ECOAH9m 2-Methylbut-2-enoyl-CoA + H2O --> (2S,3S)-3-Hydroxy-2-methylbutanoyl-CoA | 2-Methylbut-2-enoyl-CoA + H2O => (2S,3S)-3-Hydroxy-2-methylbutanoyl-CoA | unknownCompartment2 | 4.2.1.17 | ECHS1 | -
HACD9m (2S,3S)-3-Hydroxy-2-methylbutanoyl-CoA + NAD+ --> 2-Methylacetoacetyl-CoA + NADH + H+ | (2S,3S)-3-Hydroxy-2-methylbutanoyl-CoA + NAD <=> 2-Methylacetoacetyl-CoA + H + NADH | unknownCompartment2 | 1.1.1.35 | HADH | -
ACACT10m CoA + 2-Methylacetoacetyl-CoA --> Propanoyl-CoA + Acetyl-CoA | 2-Methylacetoacetyl-CoA + CoA => Acetyl-CoA + Propanoyl-CoA | unknownCompartment2 | 2.3.1.16 | ACAA2 | -